Path2Models BMID000000141738: Methane metabolism
Organism: Xanthomonas axonopodis pv. citri (strain 306)
29 reactions and 55 genes.
The model assigns no subsystems; reactions are grouped by the KEGG pathway of their KEGG reaction, so a group may be only a fragment of its pathway. Arrows are two-way because the pipeline did not curate directions.

reaction | equation | compartment | EC | gene rule | PMID
D-fructose-1,6-bisphosphate D-glyceraldehyde-3-phosphate-lyase (glycerone-phosphate-forming) | D-fructofuranose 1,6-bisphosphate(4-) <=> D-glyceraldehyde 3-phosphate + glycerone phosphate | intracellular | 4.1.2.13 | XAC3344 or MetaCyc_GH55_3344_MONOMER | -
ATP:D-fructose-6-phosphate 1-phosphotransferase | H(+) + D-fructofuranose 1,6-bisphosphate(4-) + ADP <=> ATP + beta-D-fructofuranose 6-phosphate(2-) | intracellular | 2.7.1.11 | XAC3438 or XAC0124 or MetaCyc_GH55_3438_MONOMER | -
D-Fructose-1,6-bisphosphate 1-phosphohydrolase | H2O + D-fructofuranose 1,6-bisphosphate(4-) <=> beta-D-fructofuranose 6-phosphate(2-) + phosphate | intracellular | 3.1.3.11 | XAC0124 or XAC3438 or MetaCyc_GH55_124_MONOMER | -
3-Phosphoserine:2-oxoglutarate aminotransferase | 2-oxoglutarate + O-phospho-L-serine <=> 3-phospho-hydroxypyruvate + L-glutamate | intracellular | 2.6.1.52 | XAC1648 or MetaCyc_GH55_1648_MONOMER | -
3-Phospho-D-glycerate:NAD+ 2-oxidoreductase | H(+) + NADH(2-) + 3-phospho-hydroxypyruvate <=> 3-phospho-D-glycerate + NAD(+) | intracellular | 1.1.1.95 | XAC0022 or XAC1844 or MetaCyc_GH55_22_MONOMER or MetaCyc_GH55_1844_MONOMER | -
2-Phospho-D-glycerate 2,3-phosphomutase | 3-phospho-D-glycerate <=> 2-phospho-D-glycerate | intracellular | 5.4.2.1, 5.4.2.4 | XAC1028 or XAC2874 or MetaCyc_GH55_1028_MONOMER or MetaCyc_GH55_2874_MONOMER | -
2-phospho-D-glycerate hydro-lyase (phosphoenolpyruvate-forming) | H2O + phosphoenolpyruvate <=> 2-phospho-D-glycerate | intracellular | 4.2.1.11 | XAC1719 or MetaCyc_GH55_1838_MONOMER or MetaCyc_GH55_1719_MONOMER | -
ATP:(R)-glycerate 2-phosphotransferase | H(+) + 2-phospho-D-glycerate + ADP <=> D-glycerate + ATP | intracellular | 2.7.1.165, 2.7.1.31 | MetaCyc_GH55_4360_MONOMER | -
(S)-malate:NAD+ oxidoreductase | H(+) + NADH(2-) + oxaloacetate <=> NAD(+) + (S)-malate | intracellular | 1.1.1.299, 1.1.1.37, 1.1.1.38 | XAC1006 or MetaCyc_GH55_1006_MONOMER | -
(S)-Malate:CoA ligase (ADP-forming) | CoA + ATP + (S)-malate <=> (S)-malyl-CoA + ADP + phosphate | intracellular | 6.2.1.9 | MetaCyc_GH55_3236_MONOMER | -
(3S)-3-carboxy-3-hydroxypropanoyl-CoA glyoxylate-lyase (acetyl-CoA-forming) | acetyl-CoA(4-) + glyoxylate <=> (S)-malyl-CoA | intracellular | 4.1.3.24 | - | -
S-(hydroxymethyl)glutathione dehydrogenase | H(+) + NADH(2-) + S-formylglutathionate(1-) <=> S-(hydroxymethyl)glutathione(1-) + NAD(+) | intracellular | 1.-.-.-, 1.1.1.284 | XAC0652 or XAC0734 | -
S-(hydroxymethyl)glutathione synthase | formaldehyde + glutathione <=> S-(hydroxymethyl)glutathione(1-) | intracellular | 4.4.1.22 | XAC0735 | -
methanol:NAD+ oxidoreductase | H(+) + NADH(2-) + formaldehyde <=> methanol + NAD(+) | intracellular | 1.1.1.244 | XAC1211 or XAC1301 or XAC3990 or XAC4029 or XAC4030 or MetaCyc_GH55_648_MONOMER | -
Methanol:oxygen oxidereductase | hydrogen peroxide + formaldehyde <=> methanol + dioxygen | intracellular | 1.1.3.13 | XAC1211 or XAC1301 or XAC3990 or XAC4029 or XAC4030 | -
methanol:ferricytochrome-c oxidoreductase | 2 H(+) + 2 ferrocytochrome c + formaldehyde <=> methanol + 2 ferricytochrome c | intracellular | 1.1.2.7 | XAC1211 or XAC1301 or XAC3990 or XAC4029 or XAC4030 | -
Formate:NAD+ oxidoreductase | formate + NAD(+) <=> NADH(2-) + CO(2) | intracellular | 1.2.1.2 | MetaCyc_GH55_2486_MONOMER | -
phosphate:oxaloacetate carboxy-lyase (adding phosphate;phosphoenolpyruvate-forming) | H(+) + oxaloacetate + phosphate <=> CO(2) + H2O + phosphoenolpyruvate | intracellular | 4.1.1.31 | XAC0806 | -
pyruvate:ferredoxin 2-oxidoreductase (CoA-acetylating) | H(+) + CO(2) + reduced ferredoxin + acetyl-CoA(4-) <=> CoA + oxidized ferredoxin + pyruvate | intracellular | 1.2.7.-, 1.2.7.1 | XAC0443 or XAC0445 or XAC0446 or XAC0576 or XAC1533 or XAC3659 or XAC3661 | -
ATP:pyruvate,water phosphotransferase | H2O + pyruvate + ATP <=> 2 H(+) + AMP + phosphoenolpyruvate + phosphate | intracellular | 2.7.9.2 | XAC2041 or XAC3345 or MetaCyc_GH55_2041_MONOMER | -
formate:NADP+ oxidoreductase | formate + NADP(+) <=> CO(2) + NADPH | intracellular | 1.2.1.2, 1.2.1.43 | MetaCyc_GH55_2486_MONOMER | -
S-Formylglutathione hydrolase | H2O + S-formylglutathionate(1-) <=> H(+) + formate + glutathione | intracellular | 3.1.2.12 | XAC0736 or MetaCyc_GH55_736_MONOMER | -
O-phospho-L-serine phosphohydrolase | H2O + O-phospho-L-serine <=> L-serine + phosphate | intracellular | 3.1.3.2, 3.1.3.26, 3.1.3.3, 3.1.3.8 | - | -
5,10-Methylenetetrahydrofolate:glycine hydroxymethyltransferase | (6R)-5,10-methylenetetrahydrofolate + H2O + glycine <=> L-serine + (6S)-5,6,7,8-tetrahydrofolate | intracellular | 2.1.2.1 | XAC0743 or XAC3061 or MetaCyc_GH55_477_MONOMER or MetaCyc_GH55_743_MONOMER | -
5,10-methylenetetrahydromethanopterin:glycine hydroxymethyltransferase | H2O + glycine + 5,10-methylenetetrahydromethanopterin(3-) <=> L-serine + 5,6,7,8-tetrahydromethanopterin(3-) | intracellular | 2.1.2.-, 2.1.2.1 | XAC0743 | -
L-Serine:glyoxylate aminotransferase | L-serine + glyoxylate <=> glycine + 3-hydroxypyruvate | intracellular | 2.6.1.45 | XAC0743 or MetaCyc_GH55_300_MONOMER | -
ATP:acetate phosphotransferase | acetyl phosphate(2-) + ADP <=> acetate + ATP | intracellular | 2.7.2.1, 2.7.2.15 | MetaCyc_GH55_1237_MONOMER | -
Acetate:CoA ligase (AMP-forming) | diphosphate(3-) + AMP + acetyl-CoA(4-) <=> CoA + acetate + ATP | intracellular | 6.2.1.1 | XAC4179 or MetaCyc_GH55_4179_MONOMER | -
acetyl-CoA:phosphate acetyltransferase | CoA + acetyl phosphate(2-) <=> acetyl-CoA(4-) + phosphate | intracellular | 2.3.1.8 | MetaCyc_GH55_3470_MONOMER | -

Genes: XAC3344, MetaCyc_GH55_3344_MONOMER, XAC1719, MetaCyc_GH55_1838_MONOMER, MetaCyc_GH55_1719_MONOMER, XAC1028, XAC2874, MetaCyc_GH55_1028_MONOMER, MetaCyc_GH55_2874_MONOMER, XAC3438, XAC0124, MetaCyc_GH55_3438_MONOMER, MetaCyc_GH55_124_MONOMER, XAC4179, MetaCyc_GH55_4179_MONOMER, XAC1006, MetaCyc_GH55_1006_MONOMER, XAC0022, XAC1844, MetaCyc_GH55_22_MONOMER, MetaCyc_GH55_1844_MONOMER, XAC1648, MetaCyc_GH55_1648_MONOMER, XAC0743, XAC3061, MetaCyc_GH55_477_MONOMER, MetaCyc_GH55_743_MONOMER, XAC0806, XAC2041, XAC3345, MetaCyc_GH55_2041_MONOMER, XAC0736, MetaCyc_GH55_736_MONOMER, XAC0652, XAC0734, XAC0735, XAC1211, XAC1301, XAC3990, XAC4029, XAC4030, MetaCyc_GH55_648_MONOMER, XAC0443, XAC0445, XAC0446, XAC0576, XAC1533, XAC3659, XAC3661, MetaCyc_GH55_300_MONOMER, MetaCyc_GH55_3236_MONOMER, MetaCyc_GH55_4360_MONOMER, MetaCyc_GH55_1237_MONOMER, MetaCyc_GH55_3470_MONOMER, MetaCyc_GH55_2486_MONOMER